D-Alanine metabolism in Bacteriovorax marinus (strain ATCC BAA-682 / DSM 15412 / SJ)
Subsystem of Path2Models BMID000000140756, a genome-scale metabolic model of Bacteriovorax marinus (strain ATCC BAA-682 / DSM 15412 / SJ). It holds 3 reactions and 8 genes.
The model assigns no subsystems; reactions are grouped by the KEGG pathway of their KEGG reaction, so a group may be only a fragment of its pathway. Arrows are two-way because the pipeline did not curate directions.

reaction | equation | compartment | EC | gene rule | PMID
MNXR614_i: D-alanine:D-alanine ligase (ADP-forming) | H(+) + D-alanyl-D-alanine + ADP + phosphate <-> 2 D-alanine zwitterion + ATP | intracellular | 6.3.2.4 | BMS_1867 or BMS_2346 or MetaCyc_GJBX_1765_MONOMER or MetaCyc_GJBX_2226_MONOMER | -
MNXR626_i: alanine racemase | D-alanine zwitterion <-> L-alanine zwitterion | intracellular | 5.1.1.1 | BMS_2785 or MetaCyc_GJBX_1478_MONOMER or MetaCyc_GJBX_2648_MONOMER | -
MNXR629_i: D-Alanine:2-oxoglutarate aminotransferase | pyruvate + D-glutamate <-> D-alanine zwitterion + 2-oxoglutarate | intracellular | 2.6.1.21 | MetaCyc_GJBX_2176_MONOMER | -